One subsystem of blankName (QuantitativeBiology/ai-hackathon-humangem), a genome-scale metabolic model of Homo sapiens: 11 reactions and 7 genes.

reaction | equation | compartment | EC | gene rule | PMID
pyridoxal-5'-phosphate phosphohydrolase | H2O + pyridoxal-phosphate => Pi + pyridoxal | cytosol | 3.1.3.74 | SH3BP1 or PHOSPHO2 or KLHL23 or PDXP | 1322411, 14522954
ATP:pyridoxal 5'-phosphotransferase | ATP + pyridoxal => ADP + H+ + pyridoxal-phosphate | cytosol | 2.7.1.35 | PDXK | 6088736
pyridoxine:oxygen oxidoreductase (deaminating) | H2O2 + pyridoxal <=> O2 + pyridoxine | cytosol | 1.1.3.12, 1.4.3.5 | PNPO | 6088736, 9601034
ATP:pyridoxine 5'-phosphotransferase | ATP + pyridoxine => ADP + H+ + pyridoxine-phosphate | cytosol | 2.7.1.35 | PDXK | 6088736
pyridoxine 5'-phosphate:oxygen oxidoreductase | O2 + pyridoxine-phosphate => H2O2 + pyridoxal-phosphate | cytosol | 1.4.3.5 | PNPO | 6088736, 9601034
pyridoxine-5'-phosphate phosphohydrolase | H2O + pyridoxine-phosphate => Pi + pyridoxine | cytosol | 3.1.3.74 | PHOSPHO2 or PDXP | -
pyridoxal:oxygen 4-oxidoreductase | H2O + O2 + pyridoxal => 4-pyridoxate + H2O2 | cytosol | 1.2.3.1 | AOX1 | -
ATP:pyridoxal 5'-phosphotransferase | ATP + pyridoxamine => ADP + H+ + pyridoxamine-phosphate | cytosol | 2.7.1.35 | PDXK | 6088736
pyridoxamine-5'-phosphate:oxygen oxidoreductase (deaminating) | H2O + O2 + pyridoxamine-phosphate => H+ + H2O2 + NH3 + pyridoxal-phosphate | cytosol | 1.4.3.5 | PNPO | 6088736, 9601034
pyridoxamine-5'-phosphate phosphohydrolase | H2O + pyridoxamine-phosphate => Pi + pyridoxamine | cytosol | 3.1.3.74 | PHOSPHO2 or PDXP | -
pyridoxamine:oxygen oxidoreductase (deaminating) | H2O + O2 + pyridoxamine => H+ + H2O2 + NH3 + pyridoxal | cytosol | 1.4.3.5 | PNPO | 6088736, 9601034

Genes: SH3BP1, PHOSPHO2, KLHL23, PDXP, PDXK, PNPO, AOX1

Subsystem: Vitamin B6 metabolism